291645.0 (lanl/friendlyNets): Reactions with no subsystem (part 1 of 2)
Organism: Bacteroides nordii
253 reactions and 217 genes.

1. FACOAL160(ISO) (rxn05250_c0), EC 6.2.1.3
   fa6 + ATP + CoA -> AMP + fa6coa + PPi  (cytosol)
   Genes: K8P02_RS20030 [WP_002558825.1] or WP_002558244.1 or WP_195660038.1 or K8P02_RS13760 [WP_122201875.1] or K8P02_RS09200 [WP_002560627.1]

2. [Acyl-carrier-protein] acetyltransferase (rxn05457_c0)
   Myristoyl-ACP + CoA <-> Myristoyl-CoA + ACP  (cytosol)
   Genes: fabD [WP_002560292.1]

3. stearyl-ACP:[acyl-carrier-protein] transferase (rxn05459_c0), EC 2.3.1.3
   Octodecanoyl-ACP + CoA + H+ <-> strcoa + ACP  (cytosol)
   Genes: fabD [WP_002560292.1] or WP_195660990.1

4. acyl-[acyl-carrier-protein] synthetase  (n-C16:1) (rxn08017_c0), EC 6.2.1.20
   hexadecenoate + ATP + ACP -> Hexadecenoyl-ACP + PPi + AMP + 2 H+  (cytosol)
   Genes: K8P02_RS19365 [WP_002558672.1]

5. laurate-[acyl-carrier-protein] ligase (rxn08020_c0), EC 6.2.1.20
   ATP + ddca + ACP -> PPi + AMP + H+ + Dodecanoyl-ACP  (cytosol)
   Genes: K8P02_RS19365 [WP_002558672.1]

6. glycerol-3-phosphate acyltransferase (C12:0) (rxn08546_c0), EC 2.3.1.15
   Glycerol-3-phosphate + Dodecanoyl-ACP -> 1-dodecanoyl-sn-glycerol 3-phosphate + ACP  (cytosol)
   Genes: K8P02_RS19365 [WP_002558672.1]

7. acyl-[acyl-carrier-protein] synthetase  (n-C14:1) (rxn08015_c0), EC 6.2.1.20
   tetradecenoate + ATP + ACP -> PPi + AMP + 2 H+ + Tetradecenoyl-ACP  (cytosol)
   Genes: K8P02_RS19365 [WP_002558672.1]

8. glycerol-3-phosphate acyltransferase (C14:1) (rxn08548_c0), EC 2.3.1.15
   Tetradecenoyl-ACP + 2 H+ + Glycerol-3-phosphate -> 1-tetradec-7-enoyl-sn-glycerol 3-phosphate + ACP  (cytosol)
   Genes: K8P02_RS19365 [WP_002558672.1]

9. biomass (bio1)
   0.00280616 Heme + 0.00280616 Siroheme + 0.0250106 core oligosaccharide lipid A + 0.00280616 Ca2+ + 0.0311453 Stearoylcardiolipin (B. subtilis) + 0.00280616 Calomide + 0.00280616 Tetrahydrofolate + 0.00280616 Ubiquinone-8 + 0.00280616 Fe2+ + 0.0250106 Peptidoglycan polymer (n subunits) + 0.00280616 Menaquinone 8 + 0.00280616 Riboflavin + 0.00280616 NAD + 40.1102 ATP + 0.219088 L-Glutamate + 0.0908319 UTP + 0.00280616 FMN + 0.00280616 Spermidine + 0.00280616 CoA + 0.0311453 phosphatidylethanolamine dioctadecanoyl + 0.0311453 Phosphatidylglycerol dioctadecanoyl + 0.00280616 Sulfate + 0.427934 L-Alanine + DNA replication + 0.00280616 Mn2+ + 0.00280616 Zn2+ + 0.211073 L-Threonine + 0.00280616 10-Formyltetrahydrofolate + 0.00280616 Pyridoxal phosphate + 0.00280616 BIOT + 0.00280616 ACP + 0.246697 L-Arginine + 0.00280616 S-Adenosyl-L-methionine + 0.0157642 TTP + Protein biosynthesis + 0.135407 GTP + 0.375389 L-Leucine + 0.00280616 GSH + 0.00280616 Co2+ + 0.00280616 Cu2+ + 0.200831 L-Aspartate + 0.184355 L-Proline + 0.0841036 CTP + 0.00280616 2-Demethylmenaquinone 8 + 0.241799 L-Isoleucine + 0.219088 L-Glutamine + 0.00280616 NADP + 0.00280616 5-Methyltetrahydrofolate + 0.50987 Glycine + 0.154519 L-Phenylalanine + RNA transcription + 0.00280616 Putrescine + 0.0162769 dCTP + 0.200831 L-Asparagine + 0.127801 L-Methionine + 0.00280616 UDP-N-acetylglucosamine + 0.0157642 dATP + 0.00280616 Cl- + 0.352233 L-Valine + 0.0250106 Bactoprenyl diphosphate + 0.120677 L-Tyrosine + 0.0472019 L-Tryptophan + 0.0162769 dGTP + 0.00280616 fe3 + 0.0761465 L-Cysteine + 0.00280616 TPP + 0.0792636 L-Histidine + 35.5403 H2O + 0.00280616 FAD + 0.179456 L-Serine + 0.00280616 K+ + 0.285438 L-Lysine + 0.00280616 Mg -> 0.00280616 apo-ACP + Biomass + 0.00280616 Dimethylbenzimidazole + 40 ADP + 40 H+ + 0.4846 PPi + 39.9972 Phosphate + 0.0250106 Peptidoglycan polymer (n-1 subunits) + 0.00280616 Cobinamide  (cytosol)

10. Peptidoglycan subunit synthesis (rxn10199_c0)
   Peptidoglycan polymer (n-1 subunits) + Undecaprenyl-diphospho-N-acetylmuramoyl--N-acetylglucosamine-L-ala-D-glu-meso-2-6-diaminopimeloyl-D-ala-D-ala <-> Bactoprenyl diphosphate + Peptidoglycan polymer (n subunits)  (cytosol)
   Genes: WP_234130512.1 or WP_234130358.1

11. DNA replication (rxn13783_c0)
   -> DNA replication  (cytosol)
   Genes: (WP_234129958.1 and dnaA [WP_002562523.1] and WP_007486602.1 and dnaE [WP_025867535.1] and gyrB [WP_002558762.1] and WP_234129908.1 and WP_002560183.1 and gyrA [WP_007485669.1] and dnaN [WP_002561517.1] and WP_007487676.1 and WP_234130433.1) or dnaG [WP_002562577.1]

12. isohexadecanoyl-Phosphatidylglycerophosphate phosphohydrolase (rxn10270_c0), EC 3.1.3.27
   Diisohexadecanoylphosphatidylglycerophosphate + H2O -> Diisohexadecanoylphosphatidylglycerol + Phosphate + H+  (cytosol)
   Genes: K8P02_RS11240 [WP_002561399.1]

13. aminopeptidase (rxn12637_c0), EC 3.4.13.18
   gly-asp-L + H2O <-> Glycine + L-Aspartate  (cytosol)
   Genes: map [WP_025867171.1] or WP_195661463.1

14. Gly-Phe aminopeptidase (rxn12846_c0), EC 3.4.11.2
   Gly-Phe + H2O <-> L-Phenylalanine + Glycine  (cytosol)
   Genes: map [WP_025867171.1] or WP_195661463.1

15. aminopeptidase (rxn12641_c0), EC 3.4.13.18
   L-alanylglycine + H2O <-> L-Alanine + Glycine  (cytosol)
   Genes: map [WP_025867171.1] or WP_195661463.1

16. Gly-Try aminopeptidase (rxn12847_c0), EC 3.4.11.2
   Gly-Tyr + H2O <-> L-Tyrosine + Glycine  (cytosol)
   Genes: map [WP_025867171.1] or WP_195661463.1

17. aminopeptidase (rxn12646_c0), EC 3.4.13.18
   Gly-Gln + H2O <-> Glycine + L-Glutamine  (cytosol)
   Genes: map [WP_025867171.1] or WP_195661463.1

18. Gly-Cys aminopeptidase (rxn12844_c0), EC 3.4.11.2
   Gly-Cys + H2O <-> Glycine + L-Cysteine  (cytosol)
   Genes: map [WP_025867171.1] or WP_195661463.1

19. methionyl aminopeptidase (rxn12634_c0)
   gly-glu-L + H2O <-> L-Glutamate + Glycine  (cytosol)
   Genes: map [WP_025867171.1] or WP_195661463.1

20. 10-Formyltetrahydrofolate:L-glutamate ligase (ADP-forming) (rxn01210_c0), EC 6.3.2.12, 6.3.2.17
   10-Formyltetrahydrofolate + ATP + L-Glutamate -> 10-Formyl-THF-L-glutamate + ADP + Phosphate + H+  (cytosol)
   Genes: WP_195661083.1 and WP_195661083.1

21. methionyl aminopeptidase (rxn12640_c0)
   ala-L-glu-L + H2O <-> L-Glutamate + L-Alanine  (cytosol)
   Genes: map [WP_025867171.1] or WP_195661463.1

22. methionyl aminopeptidase (rxn12644_c0)
   ala-L-Thr-L + H2O <-> L-Threonine + L-Alanine  (cytosol)
   Genes: map [WP_025867171.1] or WP_195661463.1

23. aminopeptidase (rxn12639_c0), EC 3.4.13.18
   Ala-Gln + H2O <-> L-Alanine + L-Glutamine  (cytosol)
   Genes: map [WP_025867171.1] or WP_195661463.1

24. aminopeptidase (rxn12633_c0), EC 3.4.13.18
   ala-L-asp-L + H2O <-> L-Alanine + L-Aspartate  (cytosol)
   Genes: map [WP_025867171.1] or WP_195661463.1

25. aminopeptidase (rxn12642_c0), EC 3.4.13.18
   Ala-His + H2O <-> L-Alanine + L-Histidine  (cytosol)
   Genes: map [WP_025867171.1] or WP_195661463.1

26. methionyl aminopeptidase (rxn12636_c0)
   met-L-ala-L + H2O + H+ <-> L-Alanine + L-Methionine  (cytosol)
   Genes: map [WP_025867171.1] or WP_195661463.1

27. UDP-N-acetylmuramate-alanine ligase (rxn11251_c0)
   ATP + L-Alanine + UDP-MurNAc -> H2O + ADP + Phosphate + UDP-N-acetylmuramoyl-L-alanine  (cytosol)

28. L-methionine:thioredoxin-disulfide S-oxidoreductase [L-methionine (R)-S-oxide-forming] (rxn07439_c0), EC 1.8.4.14
   H2O + L-Methionine + trdox <-> L-Methionine (R)-S-oxide + trdrd  (cytosol)
   Genes: WP_195571900.1

29. O3-acetyl-L-serine:thiosulfate 2-amino-2-carboxyethyltransferase (reducing, L-cysteine-forming) (rxn05733_c0), EC 2.5.1.47, 2.5.1.49
   H2S2O3 + O-Acetyl-L-serine + trdrd -> Sulfite + Acetate + H+ + L-Cysteine + trdox  (cytosol)
   Genes: WP_195660137.1 or WP_007486079.1

30. peptide-methionine:thioredoxin-disulfide S-oxidoreductase (rxn07438_c0), EC 1.8.4.12
   Peptide-L-methionine + H2O + trdox <-> Peptide-L-methionine (R)-S-oxide + trdrd  (cytosol)
   Genes: WP_234130328.1

31. hydrogen peroxide reductase (thioredoxin) (rxn09296_c0), EC 1.11.1.-
   H2O2 + trdrd -> 2 H2O + trdox  (cytosol)
   Genes: WP_002561982.1

32. aminopeptidase (rxn12635_c0), EC 3.4.13.18
   Gly-Met + H2O <-> Glycine + L-Methionine  (cytosol)
   Genes: map [WP_025867171.1] or WP_195661463.1

33. Gly-Leu aminopeptidase (rxn12845_c0), EC 3.4.11.2
   Gly-Leu + H2O <-> Glycine + L-Leucine  (cytosol)
   Genes: map [WP_025867171.1] or WP_195661463.1

34. methionyl aminopeptidase (rxn12645_c0)
   gly-asn-L + H2O <-> Glycine + L-Asparagine  (cytosol)
   Genes: map [WP_025867171.1] or WP_195661463.1

35. Sulfate adenyltransferase (rxn09240_c0)
   GTP + Sulfate + H2O + ATP -> GDP + APS + Phosphate + PPi + H+  (cytosol)
   Genes: cysN [WP_002561659.1] and WP_195660305.1

36. O-Succinylbenzoyl-CoA 1,4-dihydroxy-2-naphthoate-lyase (rxn02898_c0), EC 4.1.3.36
   Succinylbenzoyl-CoA -> CoA + 1-4-Dihydroxy-2-naphthoate  (cytosol)
   Genes: WP_002561903.1

37. 1-tetradecanoyl-sn-glycerol 3-phosphate O-acyltransferase (n-C14:0) (rxn08084_c0), EC 2.3.1.51
   1-tetradecanoyl-sn-glycerol 3-phosphate + H+ + Myristoyl-ACP -> 1,2-ditetradecanoyl-sn-glycerol 3-phosphate + ACP  (cytosol)
   Genes: WP_195660282.1

38. CDP-diacylglycerol synthetase (n-C14:0) (rxn08307_c0), EC 2.7.7.41
   CTP + 1,2-ditetradecanoyl-sn-glycerol 3-phosphate -> PPi + H+ + CDP-1,2-ditetradecanoylglycerol  (cytosol)
   Genes: WP_195348665.1

39. Phosphatidylserine syntase (n-C14:0) (rxn09206_c0), EC 2.7.8.8
   CDP-1,2-ditetradecanoylglycerol + L-Serine -> phosphatidylserine ditetradecanoyl + CMP + 2 H+  (cytosol)
   Genes: pssA [WP_025867533.1]

40. Phosphatidylserine decarboxylase (n-C14:0) (rxn09198_c0), EC 4.1.1.65
   2 H+ + phosphatidylserine ditetradecanoyl -> phosphatidylethanolamine ditetradecanoyl + CO2  (cytosol)
   Genes: K8P02_RS00200 [WP_025867534.1]

41. Lactose galactohydrolase (rxn00816_c0), EC 3.2.1.108, 3.2.1.23
   LACT + H2O <-> Galactose + D-Glucose  (cytosol)
   Genes: WP_195660175.1 or WP_234130083.1 or WP_195660341.1 or WP_234129977.1 or WP_234129898.1 or WP_234129963.1 or WP_007484221.1 or WP_234130514.1 or WP_195661148.1 or WP_234129974.1 or WP_195448961.1 or WP_234129975.1 or WP_234129976.1 or WP_234130601.1 or WP_234130428.1 or WP_234130427.1 or WP_234130241.1 or WP_195660545.1 or WP_195660351.1 or WP_234129962.1

42. Maltodextrin glucosidase (maltopentaose) (rxn08934_c0)
   Maltopentaose + H2O <-> Maltotetraose + D-Glucose  (cytosol)
   Genes: K8P02_RS06640 [WP_025867283.1] or WP_195660370.1 or WP_234129893.1 or WP_195661504.1 or WP_234129902.1

43. Maltodextrin glucosidase (maltohexaose) (rxn08935_c0)
   H2O + Maltohexaose <-> D-Glucose + Maltopentaose  (cytosol)
   Genes: K8P02_RS06640 [WP_025867283.1] or WP_195660370.1 or WP_234129893.1 or WP_195661504.1 or WP_234129902.1

44. D-glucose aldose-ketose-isomerase (rxn00223_c0), EC 5.3.1.5
   D-Glucose <-> D-Fructose  (cytosol)
   Genes: WP_221651438.1

45. ATP:D-fructose 6-phosphotransferase (rxn00547_c0), EC 2.7.1.1, 2.7.1.4
   D-Fructose + ATP -> ADP + H+ + D-fructose-6-phosphate  (cytosol)
   Genes: K8P02_RS19070 [WP_025866548.1] or WP_195660580.1

46. D-mannose-6-phosphate aldose-ketose-isomerase (rxn00559_c0), EC 5.3.1.8
   D-mannose-6-phosphate <-> D-fructose-6-phosphate  (cytosol)
   Genes: K8P02_RS04805 [WP_025867697.1]

47. D-glucose-6-phosphate aldose-ketose-isomerase (rxn00558_c0), EC 5.3.1.9
   D-glucose-6-phosphate <-> D-fructose-6-phosphate  (cytosol)
   Genes: WP_195661204.1 or WP_007486983.1

48. Amylomaltase (maltohexaose) (rxn08129_c0), EC 2.4.1.25
   Maltose + Maltohexaose <-> Maltoheptaose + D-Glucose  (cytosol)
   Genes: WP_234130274.1

49. Maltodextrin phosphorylase (maltopentaose) (rxn08941_c0)
   Phosphate + Maltopentaose <-> Glucose-1-phosphate + Maltotetraose  (cytosol)
   Genes: K8P02_RS05775 [WP_002562676.1]

50. 1,4-alpha-glucan-branching enzyme (rxn05740_c0)
   Glycogen + Phosphate <-> glycogen(n-1) + Glucose-1-phosphate  (cytosol)
   Genes: K8P02_RS05775 [WP_002562676.1]

51. Maltodextrin phosphorylase (maltohexaose) (rxn08942_c0)
   Phosphate + Maltohexaose <-> Glucose-1-phosphate + Maltopentaose  (cytosol)
   Genes: K8P02_RS05775 [WP_002562676.1]

52. diacylglycerol kinase (n-C14:1) (rxn08296_c0), EC 2.7.1.107
   1,2-Diacyl-sn-glycerol ditetradec-7-enoyl + ATP -> 1,2-ditetradec-7-enoyl-sn-glycerol 3-phosphate + ADP  (cytosol)
   Genes: K8P02_RS09550 [WP_002560689.1]

53. CDP-diacylglycerol synthetase (n-C14:1) (rxn08308_c0), EC 2.7.7.41
   CTP + 1,2-ditetradec-7-enoyl-sn-glycerol 3-phosphate -> CDP-1,2-ditetradec-7-enoylglycerol + PPi + H+  (cytosol)
   Genes: WP_195348665.1

54. Phosphatidylserine syntase (n-C14:1) (rxn09207_c0), EC 2.7.8.8
   L-Serine + CDP-1,2-ditetradec-7-enoylglycerol -> CMP + 2 H+ + phosphatidylserine ditetradec-7-enoyl  (cytosol)
   Genes: pssA [WP_025867533.1]

55. Phosphatidylserine decarboxylase (n-C14:1) (rxn09199_c0), EC 4.1.1.65
   phosphatidylserine ditetradec-7-enoyl + 2 H+ -> phosphatidylethanolamine ditetradec-7-enoyl + CO2  (cytosol)
   Genes: K8P02_RS00200 [WP_025867534.1]

56. anteisoheptadecanoyl-Diacylglycerol kinase (rxn10254_c0), EC 2.7.1.107
   1,2-Dianteisoheptadecanoyl-sn-glycerol + ATP <-> 1,2-dianteisoheptadecanoyl-sn-glycerol 3-phosphate + ADP  (cytosol)
   Genes: K8P02_RS09550 [WP_002560689.1]

57. anteisoheptadecanoyl-phosphatidate cytidylyltransferase (rxn10221_c0), EC 2.7.7.41
   CTP + 1,2-dianteisoheptadecanoyl-sn-glycerol 3-phosphate -> PPi + H+ + CDP-1,2-dianteisoheptadecanoylglycerol  (cytosol)
   Genes: WP_195348665.1

58. anteisoheptadecanoyl-CDPdiacylglycerol-serine O-phosphatidyltransferase (rxn10227_c0), EC 2.7.8.8
   CDP-1,2-dianteisoheptadecanoylglycerol + L-Serine -> Dianteisoheptadecanoylphosphatidylserine + CMP + 2 H+  (cytosol)
   Genes: pssA [WP_025867533.1]

59. anteisoheptadecanoyl-phosphatidylserine decarboxylase (rxn10233_c0), EC 4.1.1.65
   2 H+ + Dianteisoheptadecanoylphosphatidylserine -> Dianteisoheptadecanoylphosphatidylethanolamine + CO2  (cytosol)
   Genes: K8P02_RS00200 [WP_025867534.1]

60. 6-methyl-trans-oct-2-enoyl-ACP:NAD+ oxidoreductase (A-specific) (rxn05434_c0), EC 1.3.1.0
   6-methyl-trans-oct-2-enoyl-ACP + NADH + H+ -> 6-methyl-octanoyl-ACP + NAD  (cytosol)
   Genes: K8P02_RS01000 [WP_002559373.1]

61. Glycerophosphodiester phosphodiesterase (Glycerophosphoglycerol) (rxn08669_c0), EC 3.1.4.46
   Glycerophosphoglycerol + H2O -> Glycerol-3-phosphate + Glycerol + H+  (cytosol)
   Genes: WP_234129917.1 or WP_195661071.1 or WP_195350929.1

62. Glycerophosphodiester phosphodiesterase (Glycerophosphoserine) (rxn08668_c0), EC 3.1.4.46
   Glycerophosphoserine + H2O <-> L-Serine + H+ + Glycerol-3-phosphate  (cytosol)
   Genes: WP_234129917.1 or WP_195661071.1 or WP_195350929.1

63. isohexadecanoyl-CDPdiacylglycerol-serine O-phosphatidyltransferase (rxn10231_c0), EC 2.7.8.8
   CDP-1,2-diisohexadecanoylglycerol + L-Serine -> Diisohexadecanoylphosphatidylserine + CMP + 2 H+  (cytosol)
   Genes: pssA [WP_025867533.1]

64. isohexadecanoyl-phosphatidylserine decarboxylase (rxn10237_c0), EC 4.1.1.65
   2 H+ + Diisohexadecanoylphosphatidylserine -> Diisohexadecanoylphosphatidylethanolamine + CO2  (cytosol)
   Genes: K8P02_RS00200 [WP_025867534.1]

65. isotetradecanoyl-CDPdiacylglycerol-serine O-phosphatidyltransferase (rxn10228_c0), EC 2.7.8.8
   CDP-1,2-diisotetradecanoylglycerol + L-Serine -> Diisotetradecanoylphosphatidylserine + CMP + 2 H+  (cytosol)
   Genes: pssA [WP_025867533.1]

66. isotetradecanoyl-phosphatidylserine decarboxylase (rxn10234_c0), EC 4.1.1.65
   2 H+ + Diisotetradecanoylphosphatidylserine -> Diisotetradecanoylphosphatidylethanolamine + CO2  (cytosol)
   Genes: K8P02_RS00200 [WP_025867534.1]

67. Phosphatidylserine syntase (n-C16:1) (rxn09209_c0), EC 2.7.8.8
   CDP-1,2-dihexadec-9-enoylglycerol + L-Serine -> phosphatidylserine dihexadec-9-enoyl + CMP + 2 H+  (cytosol)
   Genes: pssA [WP_025867533.1]

68. Phosphatidylserine decarboxylase (n-C16:1) (rxn09201_c0), EC 4.1.1.65
   2 H+ + phosphatidylserine dihexadec-9-enoyl -> phosphatidylethanolamine dihexadec-9enoyl + CO2  (cytosol)
   Genes: K8P02_RS00200 [WP_025867534.1]

69. anteisopentadecanoyl-CDPdiacylglycerol-serine O-phosphatidyltransferase (rxn10230_c0), EC 2.7.8.8
   CDP-1,2-dianteisopentadecanoylglycerol + L-Serine -> Dianteisopentadecanoylphosphatidylserine + CMP + 2 H+  (cytosol)
   Genes: pssA [WP_025867533.1]

70. anteisopentadecanoyl-phosphatidylserine decarboxylase (rxn10236_c0), EC 4.1.1.65
   2 H+ + Dianteisopentadecanoylphosphatidylserine -> Dianteisopentadecanoylphosphatidylethanolamine + CO2  (cytosol)
   Genes: K8P02_RS00200 [WP_025867534.1]

71. Phosphatidylserine syntase (n-C18:0) (rxn09210_c0), EC 2.7.8.8
   L-Serine + CDP-1,2-dioctadecanoylglycerol -> CMP + 2 H+ + phosphatidylserine dioctadecanoyl  (cytosol)
   Genes: pssA [WP_025867533.1]

72. Phosphatidylserine decarboxylase (n-C18:0) (rxn09202_c0), EC 4.1.1.65
   phosphatidylserine dioctadecanoyl + 2 H+ -> phosphatidylethanolamine dioctadecanoyl + CO2  (cytosol)
   Genes: K8P02_RS00200 [WP_025867534.1]

73. Phosphatidylserine syntase (n-C12:0) (rxn09205_c0), EC 2.7.8.8
   L-Serine + CDP-1,2-didodecanoylglycerol -> CMP + 2 H+ + phosphatidylserine didodecanoyl  (cytosol)
   Genes: pssA [WP_025867533.1]

74. Phosphatidylserine decarboxylase (n-C12:0) (rxn09197_c0), EC 4.1.1.65
   phosphatidylserine didodecanoyl + 2 H+ -> phosphatidylethanolamine didodecanoyl + CO2  (cytosol)
   Genes: K8P02_RS00200 [WP_025867534.1]

75. isopentadecanoyl-CDPdiacylglycerol-serine O-phosphatidyltransferase (rxn10229_c0), EC 2.7.8.8
   CDP-1,2-diisopentadecanoylglycerol + L-Serine -> CMP + 2 H+ + Diisopentadecanoylphosphatidylserine  (cytosol)
   Genes: pssA [WP_025867533.1]

76. isopentadecanoyl-phosphatidylserine decarboxylase (rxn10235_c0), EC 4.1.1.65
   Diisopentadecanoylphosphatidylserine + 2 H+ -> Diisopentadecanoylphosphatidylethanolamine + CO2  (cytosol)
   Genes: K8P02_RS00200 [WP_025867534.1]

77. isoheptadecanoyl-CDPdiacylglycerol-serine O-phosphatidyltransferase (rxn10226_c0), EC 2.7.8.8
   CDP-1,2-diisoheptadecanoylglycerol + L-Serine -> Diisoheptadecanoylphosphatidylserine + CMP + 2 H+  (cytosol)
   Genes: pssA [WP_025867533.1]

78. isoheptadecanoyl-phosphatidylserine decarboxylase (rxn10232_c0), EC 4.1.1.65
   2 H+ + Diisoheptadecanoylphosphatidylserine -> Diisoheptadecanoylphosphatidylethanolamine + CO2  (cytosol)
   Genes: K8P02_RS00200 [WP_025867534.1]

79. Phosphatidylserine syntase (n-C18:1) (rxn09211_c0), EC 2.7.8.8
   L-Serine + CDP-1,2-dioctadec-11-enoylglycerol -> phosphatidylserine dioctadec-11-enoyl + CMP + 2 H+  (cytosol)
   Genes: pssA [WP_025867533.1]

80. Phosphatidylserine decarboxylase (n-C18:1) (rxn09203_c0), EC 4.1.1.65
   2 H+ + phosphatidylserine dioctadec-11-enoyl -> phosphatidylethanolamine dioctadec-11-enoyl + CO2  (cytosol)
   Genes: K8P02_RS00200 [WP_025867534.1]

81. Phosphatidylserine syntase (n-C16:0) (rxn09208_c0), EC 2.7.8.8
   L-Serine + CDP-1,2-dihexadecanoylglycerol -> CMP + 2 H+ + phosphatidylserine dihexadecanoyl  (cytosol)
   Genes: pssA [WP_025867533.1]

82. Phosphatidylserine decarboxylase (n-C16:0) (rxn09200_c0), EC 4.1.1.65
   phosphatidylserine dihexadecanoyl + 2 H+ -> phosphatidylethanolamine dihexadecanoyl + CO2  (cytosol)
   Genes: K8P02_RS00200 [WP_025867534.1]

83. glycerol-3-phosphate acyltransferase (C16:0) (rxn08549_c0), EC 2.3.1.15
   Palmitoyl-ACP + 2 H+ + Glycerol-3-phosphate -> 1-hexadecanoyl-sn-glycerol 3-phosphate + ACP  (cytosol)
   Genes: K8P02_RS19365 [WP_002558672.1]

84. Phosphatidylglycerol synthase (n-C18:0) (rxn09113_c0), EC 2.7.8.5
   Glycerol-3-phosphate + CDP-1,2-dioctadecanoylglycerol -> CMP + Phosphatidylglycerophosphate dioctadecanoyl  (cytosol)

85. phosphatidylglycerol phosphate phosphatase (n-C18:0) (rxn09106_c0), EC 3.1.3.27
   Phosphatidylglycerophosphate dioctadecanoyl + H2O -> Phosphatidylglycerol dioctadecanoyl + Phosphate + H+  (cytosol)
   Genes: K8P02_RS11240 [WP_002561399.1]

86. stearoyl-cardiolipin synthase (rxn10336_c0)
   2 Phosphatidylglycerol dioctadecanoyl -> Glycerol + Stearoylcardiolipin (B. subtilis)  (cytosol)

87. NADH dehydrogenase (menaquinone-8 & 0 protons) (rxn08971_c0), EC 1.6.5.3
   Menaquinone 8 + NADH + H+ -> Menaquinol 8 + NAD  (cytosol)
   Genes: WP_195350258.1

88. 12-methyl-trans-tetra-dec-2-enoyl-ACP:NAD+ oxidoreductase (A-specific) (rxn05437_c0), EC 1.3.1.0
   12-methyl-trans-tetra-dec-2-enoyl-ACP + NADH + H+ -> 12-methyl-tetra-decanoyl-ACP + NAD  (cytosol)
   Genes: K8P02_RS01000 [WP_002559373.1]

89. Spermidine acetyltransferase (N8) (rxn09265_c0), EC 2.3.1.57
   Acetyl-CoA + Spermidine -> N8-Acetylspermidine + CoA + H+  (cytosol)
   Genes: WP_234130078.1

90. 13-methyl-3-oxo-tetra-decanoyl-ACP:NADP+ oxidoreductase (rxn05401_c0), EC 1.1.1.0
   13-methyl-3-oxo-tetra-decanoyl-ACP + NADPH + H+ <-> 13-methyl-3-hydroxy-tetra-decanoyl-ACP + NADP  (cytosol)
   Genes: kdsR [WP_007485721.1]

91. ATP:L-selenomethione S-adenosyltransferase (rxn03264_c0), EC 2.5.1.6
   Selenomethionine + H2O + ATP -> Se-Adenosylselenomethionine + Phosphate + PPi + H+  (cytosol)
   Genes: metK [WP_007483177.1]

92. 8-methyl-3-oxo-nonanoyl-ACP:NADP+ oxidoreductase (rxn05418_c0), EC 1.1.1.0
   8-methyl-3-oxo-nonanoyl-ACP + NADPH + H+ <-> 8-methyl-3-hydroxy-nonanoyl-ACP + NADP  (cytosol)
   Genes: kdsR [WP_007485721.1]

93. NAD kinase (dTTP) (rxn10060_c0), EC 2.7.1.23
   TTP + NAD -> dTDP + NADP + H+  (cytosol)
   Genes: WP_195660209.1

94. palmitoyl-lipoteichoic acid synthesis (n=24), linked, N-acetylglucosamine substituted (rxn10307_c0), EC 2.7.8.-
   Palmitoyllipoteichoic acid (n=24), linked, unsubstituted + 24 UDP-N-acetylglucosamine <-> Palmitoyllipoteichoic acid (n=24), linked, N-acetyl-D-glucosamine + 24 UDP  (cytosol)
   Genes: WP_234129870.1

95. methionyl aminopeptidase (rxn12638_c0)
   gly-pro-L + H2O -> L-Proline + Glycine  (cytosol)
   Genes: map [WP_025867171.1] or WP_195661463.1

96. phosphatidylglycerol phosphate phosphatase (n-C16:1) (rxn09105_c0), EC 3.1.3.27
   Phosphatidylglycerophosphate dihexadec-9-enoyl + H2O -> Phosphatidylglycerol dihexadec-9-enoyl + Phosphate + H+  (cytosol)
   Genes: K8P02_RS11240 [WP_002561399.1]

97. FACOAL150(anteiso) (rxn05248_c0), EC 6.2.1.3
   fa4 + ATP + CoA -> fa4coa + PPi + AMP  (cytosol)
   Genes: K8P02_RS20030 [WP_002558825.1] or WP_002558244.1 or WP_195660038.1 or K8P02_RS13760 [WP_122201875.1] or K8P02_RS09200 [WP_002560627.1]

98. isopentadecanoyl-Diacylglycerol kinase (rxn10256_c0), EC 2.7.1.107
   1,2-Diisopentadecanoyl-sn-glycerol + ATP <-> 1,2-diisopentadecanoyl-sn-glycerol 3-phosphate + ADP  (cytosol)
   Genes: K8P02_RS09550 [WP_002560689.1]

99. isopentadecanoyl-phosphatidate cytidylyltransferase (rxn10223_c0), EC 2.7.7.41
   CTP + 1,2-diisopentadecanoyl-sn-glycerol 3-phosphate -> PPi + H+ + CDP-1,2-diisopentadecanoylglycerol  (cytosol)
   Genes: WP_195348665.1

100. anteisopentadecanoyl-lipoteichoic acid synthesis (n=24), linked, N-acetylglucosamine substituted (rxn10314_c0), EC 2.7.8.-
   Anteisopentadecanoyllipoteichoic acid (n=24), linked, unsubstituted + 24 UDP-N-acetylglucosamine <-> Anteisopentadecanoyllipoteichoic acid (n=24), linked, N-acetyl-D-glucosamine + 24 UDP  (cytosol)
   Genes: WP_234129870.1

101. 8-methyl-trans-dec-2-enoyl-ACP:NAD+ oxidoreductase (A-specific) (rxn05435_c0), EC 1.3.1.0
   8-methyl-trans-dec-2-enoyl-ACP + NADH + H+ -> 8-methyl-decanoyl-ACP + NAD  (cytosol)
   Genes: K8P02_RS01000 [WP_002559373.1]

102. diacylglycerol kinase (n-C18:1) (rxn08300_c0), EC 2.7.1.107
   1,2-Diacyl-sn-glycerol dioctadec-11-enoyl + ATP <-> 1,2-dioctadec-11-enoyl-sn-glycerol 3-phosphate + ADP  (cytosol)
   Genes: K8P02_RS09550 [WP_002560689.1]

103. CDP-diacylglycerol synthetase (n-C18:1) (rxn08312_c0), EC 2.7.7.41
   CTP + 1,2-dioctadec-11-enoyl-sn-glycerol 3-phosphate -> CDP-1,2-dioctadec-11-enoylglycerol + PPi + H+  (cytosol)
   Genes: WP_195348665.1

104. diacylglycerol kinase (n-C16:0) (rxn08297_c0), EC 2.7.1.107
   1,2-Diacyl-sn-glycerol dihexadecanoyl + ATP -> 1,2-dihexadecanoyl-sn-glycerol 3-phosphate + ADP  (cytosol)
   Genes: K8P02_RS09550 [WP_002560689.1]

105. CDP-diacylglycerol synthetase (n-C16:0) (rxn08309_c0), EC 2.7.7.41
   CTP + 1,2-dihexadecanoyl-sn-glycerol 3-phosphate -> CDP-1,2-dihexadecanoylglycerol + PPi + H+  (cytosol)
   Genes: WP_195348665.1

106. 14-methyl-trans-pentadec-2-enoyl-ACP:NAD+ oxidoreductase (A-specific) (rxn05450_c0), EC 1.3.1.0
   14-methyl-trans-pentadec-2-enoyl-ACP + NADH + H+ -> 14-methyl-pentadecanoyl-ACP + NAD  (cytosol)
   Genes: K8P02_RS01000 [WP_002559373.1]

107. 4-methyl-3-oxo-pentanoyl-ACP:NADP+ oxidoreductase (rxn05410_c0), EC 1.1.1.0
   4-methyl-3-oxo-pentanoyl-ACP + NADPH + H+ <-> 4-methyl-3-hydroxy-pentanoyl-ACP + NADP  (cytosol)
   Genes: kdsR [WP_007485721.1]

108. 13-methyl-trans-tetra-dec-2-enoyl-ACP:NAD+ oxidoreductase (A-specific) (rxn05443_c0), EC 1.3.1.0
   13-methyl-trans-tetra-dec-2-enoyl-ACP + NADH + H+ -> 13-methyl-tetra-decanoyl-ACP + NAD  (cytosol)
   Genes: K8P02_RS01000 [WP_002559373.1]

109. 10-methyl-3-oxo-undecanoyl-ACP:NADP+ oxidoreductase (rxn05422_c0), EC 1.1.1.0
   10-methyl-3-oxo-undecanoyl-ACP + NADPH + H+ <-> 10-methyl-3-hydroxy-undecanoyl-ACP + NADP  (cytosol)
   Genes: kdsR [WP_007485721.1]

110. 5-methyl-3-oxo-hexanoyl-ACP:NADP+ oxidoreductase (rxn05385_c0), EC 1.1.1.0
   5-methyl-3-oxo-hexanoyl-ACP + NADPH + H+ <-> NADP + 5-methyl-3-hydroxy-hexanoyl-ACP  (cytosol)
   Genes: kdsR [WP_007485721.1]

111. 5-methyl-3-hydroxy-hexanoyl-ACP hydro-lyase (rxn05386_c0), EC 4.2.1.0
   5-methyl-3-hydroxy-hexanoyl-ACP <-> 5-methyl-trans-hex-2-enoyl-ACP + H2O  (cytosol)
   Genes: K8P02_RS01090 [WP_002559390.1]

112. 5-methyl-trans-hex-2-enoyl-ACP:NAD+ oxidoreductase (A-specific) (rxn05439_c0), EC 1.3.1.0
   NADH + H+ + 5-methyl-trans-hex-2-enoyl-ACP -> 5-methyl-hexanoyl-ACP + NAD  (cytosol)
   Genes: K8P02_RS01000 [WP_002559373.1]

113. Undecaprenyl-diphospho-N-acetylmuramoyl-(N-acetylglucosamine)- (rxn03406_c0), EC 6.3.1.2
   Undecaprenyl-diphospho-N-acetylmuramoyl-(N-acetylglucosamine)-L-alanyl-D-glutamyl-L-lysyl-D-alanyl-D-alanine + ATP + NH3 -> Undecaprenyl-diphospho-N-acetylmuramoyl-(N-acetylglucosamine)-L-alanyl-D-glutaminyl-L-lysyl-D-alanyl-D-alanine + ADP + Phosphate + H+  (cytosol)
   Genes: WP_002560303.1

114. myo-Inositol-1-phosphate synthase (rxn00609_c0)
   Inositol 1-phosphate <-> D-glucose-6-phosphate  (cytosol)
   Genes: WP_002561398.1

115. 10-methyl-trans-undec-2-enoyl-ACP:NAD+ oxidoreductase (A-specific) (rxn05448_c0), EC 1.3.1.0
   10-methyl-trans-undec-2-enoyl-ACP + NADH + H+ -> 10-methyl-undecanoyl-ACP + NAD  (cytosol)
   Genes: K8P02_RS01000 [WP_002559373.1]

116. 6-methyl-trans-hept-2-enoyl-ACP:NAD+ oxidoreductase (A-specific) (rxn05446_c0), EC 1.3.1.0
   6-methyl-trans-hept-2-enoyl-ACP + NADH + H+ -> 6-methyl-heptanoyl-ACP + NAD  (cytosol)
   Genes: K8P02_RS01000 [WP_002559373.1]

117. guanylate kinase (GMP:dATP) (rxn09562_c0)
   H+ + dATP + GMP <-> GDP + dADP  (cytosol)
   Genes: gmk [WP_007487037.1]

118. RNA transcription (rxn13784_c0)
   -> RNA transcription  (cytosol)
   Genes: (rpoC [WP_002558080.1] or WP_234129897.1) and WP_002558556.1 and rnc [WP_025866581.1] and K8P02_RS05675 [WP_002561589.1] and K8P02_RS15845 [WP_002558047.1] and (rpoC [WP_002558080.1] or WP_234129897.1) and nusA [WP_002558741.1] and WP_122201193.1

119. 3-hydroxyacyl-[acyl-carrier-protein] dehydratase (n-C12:1) (rxn07976_c0), EC 4.2.1.61
   (R)-3-hydroxy-cis-dodec-5-enoyl-[acyl-carrier protein] <-> trans-3-cis-5-dodecenoyl-[acyl-carrier protein] + H2O  (cytosol)
   Genes: K8P02_RS01090 [WP_002559390.1]

120. murein D,D-carboxypeptidase (murein5p4p) (periplasm) (rxn08893_c0), EC 3.4.16.4
   two linked disacharide pentapeptide and tetrapeptide murein units (uncrosslinked, middle of chain) + H2O <-> D-Alanine + two linked disacharide tetrapeptide murein units (uncrosslinked, middle of chain)  (cytosol)
   Genes: WP_195661345.1 or WP_025835657.1 or WP_195661455.1 or WP_195661079.1 or WP_234130671.1

121. UDP-N-acetylmuramoyl-L-alanyl-D-gamma-glutamyl-meso-2,6-diaminopimelate-D-alanine L,D-carboxypeptidase (rxn09359_c0)
   UDP-N-acetylmuramoyl-L-alanyl-D-gamma-glutamyl-meso-2,6-diaminopimelate-D-alanine + H2O <-> UDP-N-acetylmuramoyl-L-alanyl-D-gamma-glutamyl-meso-2-6-diaminopimelate + D-Alanine  (cytosol)
   Genes: WP_195661012.1

122. murein D,D-carboxypeptidase (murein5px4p) (periplasm) (rxn08890_c0), EC 3.4.16.4
   two disacharide linked murein units, pentapeptide crosslinked tetrapeptide (A2pm->D-ala) (middle of chain) + H2O <-> D-Alanine + two disacharide linked murein units, tetrapeptide corsslinked tetrapeptide (A2pm->D-ala) (middle of chain)  (cytosol)
   Genes: WP_195661345.1 or WP_025835657.1 or WP_195661455.1 or WP_195661079.1 or WP_234130671.1

123. murein D,D-endopeptidase (murein4px4p) (periplasm) (rxn08895_c0)
   two disacharide linked murein units, tetrapeptide corsslinked tetrapeptide (A2pm->D-ala) (middle of chain) + H2O <-> two linked disacharide tetrapeptide murein units (uncrosslinked, middle of chain)  (cytosol)
   Genes: WP_195661345.1 or WP_025835657.1 or WP_195661455.1 or WP_195661079.1 or WP_234130671.1

124. 7-methyl-3-oxo-octanoyl-ACP:NADP+ oxidoreductase (rxn05389_c0), EC 1.1.1.0
   7-methyl-3-oxo-octanoyl-ACP + NADPH + H+ <-> NADP + 7-methyl-3-hydroxy-octanoyl-ACP  (cytosol)
   Genes: kdsR [WP_007485721.1]

125. 7-methyl-3-hydroxy-octanoyl-ACP hydro-lyase (rxn05390_c0), EC 4.2.1.0
   7-methyl-3-hydroxy-octanoyl-ACP <-> H2O + 7-methyl-trans-oct-2-enoyl-ACP  (cytosol)
   Genes: K8P02_RS01090 [WP_002559390.1]

126. 7-methyl-trans-oct-2-enoyl-ACP:NAD+ oxidoreductase (A-specific) (rxn05440_c0), EC 1.3.1.0
   NADH + 7-methyl-trans-oct-2-enoyl-ACP + H+ -> NAD + 7-methyl-octanoyl-ACP  (cytosol)
   Genes: K8P02_RS01000 [WP_002559373.1]

127. Acetyl-CoA:maltose O-acetyltransferase (rxn01133_c0), EC 2.3.1.79
   Acetyl-CoA + Maltose -> Acetyl-maltose + CoA  (cytosol)
   Genes: WP_195348860.1 or WP_002560149.1

128. aminopeptidase (rxn12643_c0), EC 3.4.13.18
   Ala-Leu + H2O -> L-Leucine + L-Alanine  (cytosol)
   Genes: map [WP_025867171.1] or WP_195661463.1